Pathway: Carbon metabolism - Haemophilus influenzae 723
KEGG pathway hix01200
Organism: Haemophilus influenzae 723 (Prokaryotes > Bacteria > other Gammaproteobacteria > Haemophilus)
Genes are placed on KEGG's reference pathway by orthology. The organism may not use every step.
Class: Pathway map

[Pentose phosphate pathway (Pentose phosphate cycle) (module M00004, complete in this genome)]
(1) beta-D-Glucose 6-phosphate => D-Glucono-1,5-lactone 6-phosphate. beta-D-Glucose 6-phosphate + NADP+ <=> D-Glucono-1,5-lactone 6-phosphate + NADPH + H+ (R02736, EC 1.1.1.363, 1.1.1.49). Catalysed by glucose-6-phosphate 1-dehydrogenase: zwf (NTHI723_01138). Alternatively: beta-D-Glucose 6-phosphate + NAD+ <=> D-Glucono-1,5-lactone 6-phosphate + NADH + H+ (R10907, EC 1.1.1.363). Catalysed by glucose-6-phosphate 1-dehydrogenase: zwf.
(2) D-Glucono-1,5-lactone 6-phosphate => 6-Phospho-D-gluconate. D-Glucono-1,5-lactone 6-phosphate + H2O <=> 6-Phospho-D-gluconate (R02035, EC 3.1.1.31). Catalysed by 6-phosphogluconolactonase: pgl (NTHI723_01139).
(3) 6-Phospho-D-gluconate => D-Ribulose 5-phosphate. 6-Phospho-D-gluconate + NADP+ <=> D-Ribulose 5-phosphate + CO2 + NADPH + H+ (R01528, EC 1.1.1.44). Catalysed by 6-phosphogluconate dehydrogenase: yqjI (NTHI723_01141). Alternatively: 6-Phospho-D-gluconate + NAD+ <=> D-Ribulose 5-phosphate + CO2 + NADH + H+ (R10221, EC 1.1.1.343). Catalysed by 6-phosphogluconate dehydrogenase: yqjI.
(4) D-Ribulose 5-phosphate <=> D-Xylulose 5-phosphate (R01529, EC 5.1.3.1). Catalysed by ribulose-phosphate 3-epimerase: rpe (NTHI723_01128).
(5) From the product of step 3: D-Ribulose 5-phosphate <=> D-Ribose 5-phosphate. D-Ribose 5-phosphate <=> D-Ribulose 5-phosphate (R01056, EC 5.3.1.6). Catalysed by ribose 5-phosphate isomerase A: rpiA (NTHI723_01224).
(6) D-Ribose 5-phosphate + D-Xylulose 5-phosphate <=> Sedoheptulose 7-phosphate + D-Glyceraldehyde 3-phosphate. Sedoheptulose 7-phosphate + D-Glyceraldehyde 3-phosphate <=> D-Ribose 5-phosphate + D-Xylulose 5-phosphate (R01641, EC 2.2.1.1). Catalysed by transketolase: tktA (NTHI723_00603).
(7) Sedoheptulose 7-phosphate + D-Glyceraldehyde 3-phosphate <=> D-Erythrose 4-phosphate + D-Fructose 6-phosphate (R08575, EC 2.2.1.2). Catalysed by transaldolase: talB (NTHI723_00517).
(8) D-Erythrose 4-phosphate + D-Xylulose 5-phosphate <=> D-Fructose 6-phosphate + D-Glyceraldehyde 3-phosphate. D-Fructose 6-phosphate + D-Glyceraldehyde 3-phosphate <=> D-Erythrose 4-phosphate + D-Xylulose 5-phosphate (R01067, EC 2.2.1.1). Catalysed by transketolase: tktA.
(9) D-Fructose 6-phosphate <=> alpha-D-Glucose 6-phosphate. alpha-D-Glucose 6-phosphate <=> D-Fructose 6-phosphate (R13199, EC 5.3.1.9). Catalysed by glucose-6-phosphate isomerase: pgi (NTHI723_01809).
(10) alpha-D-Glucose 6-phosphate <=> beta-D-Glucose 6-phosphate (R02739, EC 5.3.1.9). Catalysed by glucose-6-phosphate isomerase: pgi.

[Glycolysis, core module involving three-carbon compounds (module M00002, complete in this genome)]
(1) Glycerone phosphate <=> D-Glyceraldehyde 3-phosphate. D-Glyceraldehyde 3-phosphate <=> Glycerone phosphate (R01015, EC 5.3.1.1). Catalysed by triosephosphate isomerase (TIM): tpiA (NTHI723_01024).
(2) D-Glyceraldehyde 3-phosphate <=> 3-Phospho-D-glyceroyl phosphate. D-Glyceraldehyde 3-phosphate + Orthophosphate + NAD+ <=> 3-Phospho-D-glyceroyl phosphate + NADH + H+ (R01061, EC 1.2.1.12). Catalysed by glyceraldehyde 3-phosphate dehydrogenase (phosphorylating): gapA (NTHI723_01717).
(3) 3-Phospho-D-glyceroyl phosphate <=> 3-Phospho-D-glycerate. ATP + 3-Phospho-D-glycerate <=> ADP + 3-Phospho-D-glyceroyl phosphate (R01512, EC 2.7.2.3). Catalysed by phosphoglycerate kinase: pgk (NTHI723_01169).
(4) 3-Phospho-D-glycerate <=> 2-Phospho-D-glycerate. 2-Phospho-D-glycerate <=> 3-Phospho-D-glycerate (R01518, EC 5.4.2.11). Catalysed by 2,3-bisphosphoglycerate-dependent phosphoglycerate mutase: gpmA (NTHI723_00855).
(5) 2-Phospho-D-glycerate <=> Phosphoenolpyruvate. 2-Phospho-D-glycerate <=> Phosphoenolpyruvate + H2O (R00658, EC 4.2.1.11). Catalysed by enolase 1/2/3: eno (NTHI723_00681).
(6) Phosphoenolpyruvate => Pyruvate. ATP + Pyruvate <=> ADP + Phosphoenolpyruvate (R00200, EC 2.7.1.40). Catalysed by pyruvate kinase: pykA (NTHI723_01812).

[Citrate cycle, second carbon oxidation, 2-oxoglutarate => oxaloacetate (module M00011, complete in this genome)]
(1) 2-Oxoglutarate + Enzyme N6-(lipoyl)lysine => [Dihydrolipoyllysine-residue succinyltransferase] S-succinyldihydrolipoyllysine. 2-Oxoglutarate + Thiamin diphosphate <=> 3-Carboxy-1-hydroxypropyl-ThPP + CO2 (R00621, EC 1.2.4.2). Catalysed by 2-oxoglutarate dehydrogenase E1 component: sucA (NTHI723_00357). Then: 3-Carboxy-1-hydroxypropyl-ThPP + Enzyme N6-(lipoyl)lysine <=> [Dihydrolipoyllysine-residue succinyltransferase] S-succinyldihydrolipoyllysine + Thiamin diphosphate (R03316, EC 1.2.4.2). Catalysed by 2-oxoglutarate dehydrogenase E1 component: sucA. Alternatively: 2-Oxoglutarate + Enzyme N6-(lipoyl)lysine <=> [Dihydrolipoyllysine-residue succinyltransferase] S-succinyldihydrolipoyllysine + CO2 (R01700, EC 1.2.4.2). Catalysed by 2-oxoglutarate dehydrogenase E1 component: sucA.
(2) [Dihydrolipoyllysine-residue succinyltransferase] S-succinyldihydrolipoyllysine => Succinyl-CoA + Enzyme N6-(dihydrolipoyl)lysine. Succinyl-CoA + Enzyme N6-(dihydrolipoyl)lysine <=> CoA + [Dihydrolipoyllysine-residue succinyltransferase] S-succinyldihydrolipoyllysine (R02570, EC 2.3.1.61). Catalysed by 2-oxoglutarate dehydrogenase E2 component (dihydrolipoamide succinyltransferase): sucB (NTHI723_00356).
(3) Enzyme N6-(dihydrolipoyl)lysine => Enzyme N6-(lipoyl)lysine. Enzyme N6-(dihydrolipoyl)lysine + NAD+ <=> Enzyme N6-(lipoyl)lysine + NADH + H+ (R07618, EC 1.8.1.4). Catalysed by dihydrolipoyl dehydrogenase: lpdA (NTHI723_00331).
(4) Succinyl-CoA <=> Succinate. ATP + Succinate + CoA <=> ADP + Orthophosphate + Succinyl-CoA (R00405, EC 6.2.1.5). Catalysed by succinyl-CoA synthetase alpha subunit: sucD (NTHI723_00450); succinyl-CoA synthetase beta subunit: sucC (NTHI723_00451).
(5) Succinate <=> Fumarate. Quinone + Succinate <=> Hydroquinone + Fumarate (R02164, EC 1.3.5.1). Catalysed by succinate dehydrogenase flavoprotein subunit: frdA (NTHI723_00773); succinate dehydrogenase iron-sulfur subunit: frdB (NTHI723_00774); succinate dehydrogenase subunit C: frdC (NTHI723_00775); succinate dehydrogenase subunit D: frdD (NTHI723_00776).
(6) Fumarate <=> (S)-Malate. (S)-Malate <=> Fumarate + H2O (R01082, EC 4.2.1.2). Catalysed by fumarate hydratase, class II: fumC (NTHI723_00176).
(7) (S)-Malate <=> Oxaloacetate. (S)-Malate + NAD+ <=> Oxaloacetate + NADH + H+ (R00342, EC 1.1.1.37). Catalysed by malate dehydrogenase: mdh (NTHI723_00437).

[Serine biosynthesis, glycerate-3P => serine (module M00020, complete in this genome)]
(1) 3-Phospho-D-glycerate => 3-Phosphonooxypyruvate. 3-Phospho-D-glycerate + NAD+ <=> 3-Phosphonooxypyruvate + NADH + H+ (R01513, EC 1.1.1.95). Catalysed by D-3-phosphoglycerate dehydrogenase / 2-oxoglutarate reductase: serA (NTHI723_01223).
(2) 3-Phosphonooxypyruvate => O-Phospho-L-serine. O-Phospho-L-serine + 2-Oxoglutarate <=> 3-Phosphonooxypyruvate + L-Glutamate (R04173, EC 2.6.1.52). Catalysed by phosphoserine aminotransferase: serC (NTHI723_00478).
(3) O-Phospho-L-serine => L-Serine. O-Phospho-L-serine + H2O <=> L-Serine + Orthophosphate (R00582, EC 3.1.3.3). Catalysed by phosphoserine phosphatase: serB (NTHI723_00602).

[Cysteine biosynthesis, serine => cysteine (module M00021, complete in this genome)]
(1) L-Serine => O-Acetyl-L-serine. L-Serine + Acetyl-CoA <=> O-Acetyl-L-serine + CoA (R00586, EC 2.3.1.30). Catalysed by serine O-acetyltransferase: cysE (NTHI723_00964).
(2) O-Acetyl-L-serine + Hydrogen sulfide => L-Cysteine. O-Acetyl-L-serine + Hydrogen sulfide <=> L-Cysteine + Acetate (R00897, EC 2.5.1.47). Catalysed by cysteine synthase: cysK (NTHI723_00536).

[Phosphate acetyltransferase-acetate kinase pathway, acetyl-CoA => acetate (module M00579, complete in this genome)]
(1) Acetyl-CoA <=> Acetyl phosphate. Acetyl-CoA + Orthophosphate <=> CoA + Acetyl phosphate (R00230, EC 2.3.1.8). Catalysed by phosphate acetyltransferase: pta (NTHI723_00444).
(2) Acetyl phosphate <=> Acetate. ATP + Acetate <=> ADP + Acetyl phosphate (R00315, EC 2.7.2.1). Catalysed by acetate kinase: ackA (NTHI723_00443).

[Reductive pentose phosphate cycle (Calvin cycle) (module M00165, partly present)]
(1) CO2 + D-Ribulose 1,5-bisphosphate => 3-Phospho-D-glycerate. Reaction R00024. No gene is listed for this step.
(2) 3-Phospho-D-glycerate <=> 3-Phospho-D-glyceroyl phosphate. Reaction R01512 (pgk), as in step 3 of module M00002.
(3) 3-Phospho-D-glyceroyl phosphate <=> D-Glyceraldehyde 3-phosphate. Reaction R01061 (gapA), as in step 2 of module M00002.
(4) D-Glyceraldehyde 3-phosphate <=> Glycerone phosphate. Reaction R01015 (tpiA), as in step 1 of module M00002.
(5) D-Glyceraldehyde 3-phosphate + Glycerone phosphate <=> D-Fructose 1,6-bisphosphate. D-Fructose 1,6-bisphosphate <=> Glycerone phosphate + D-Glyceraldehyde 3-phosphate (R01068, EC 4.1.2.13). Catalysed by fructose-bisphosphate aldolase, class II: fbaA (NTHI723_01170).
(6) D-Fructose 1,6-bisphosphate => D-Fructose 6-phosphate. D-Fructose 1,6-bisphosphate + H2O <=> D-Fructose 6-phosphate + Orthophosphate (R00762, EC 3.1.3.11). Catalysed by fructose-1,6-bisphosphatase II: glpX (NTHI723_01035); fructose-1,6-bisphosphatase I: fbp (NTHI723_00428).
(7) D-Fructose 6-phosphate + D-Glyceraldehyde 3-phosphate <=> D-Erythrose 4-phosphate + D-Xylulose 5-phosphate. Reaction R01067 (tktA), as in step 8 of module M00004.
(8) D-Erythrose 4-phosphate + Glycerone phosphate => Sedoheptulose 1,7-bisphosphate. Sedoheptulose 1,7-bisphosphate <=> Glycerone phosphate + D-Erythrose 4-phosphate (R01829, EC 4.1.2.13). Catalysed by fructose-bisphosphate aldolase, class II: fbaA.
(9) From the product of step 7: D-Erythrose 4-phosphate + D-Fructose 6-phosphate <=> Sedoheptulose 7-phosphate + D-Glyceraldehyde 3-phosphate. Reaction R08575 (talB), as in step 7 of module M00004.
(10) From the product of step 8: Sedoheptulose 1,7-bisphosphate => Sedoheptulose 7-phosphate. Reaction R01845. No gene is listed for this step.
(11) Sedoheptulose 7-phosphate + D-Glyceraldehyde 3-phosphate <=> D-Ribose 5-phosphate + D-Xylulose 5-phosphate. Reaction R01641 (tktA), as in step 6 of module M00004.
(12) D-Ribose 5-phosphate <=> D-Ribulose 5-phosphate. Reaction R01056 (rpiA), as in step 5 of module M00004.
(13) From the product of step 11: D-Xylulose 5-phosphate <=> D-Ribulose 5-phosphate. Reaction R01529 (rpe), as in step 4 of module M00004.
(14) D-Ribulose 5-phosphate => D-Ribulose 1,5-bisphosphate. Reaction R01523. No gene is listed for this step.

[Formaldehyde assimilation, serine pathway (module M00346, partly present)]
(1) Glycine => L-Serine. 5,10-Methylenetetrahydrofolate + Glycine + H2O <=> Tetrahydrofolate + L-Serine (R00945, EC 2.1.2.1). Catalysed by glycine hydroxymethyltransferase: glyA (NTHI723_00726).
(2) L-Serine => Hydroxypyruvate. Reaction R00588. No gene is listed for this step.
(3) Hydroxypyruvate => D-Glycerate. D-Glycerate + NAD+ <=> Hydroxypyruvate + NADH + H+ (R01388, EC 1.1.1.29). Catalysed by glycerate dehydrogenase: NTHI723_00019.
(4) D-Glycerate => 2-Phospho-D-glycerate. Reaction R08572. No gene is listed for this step.
(5) 2-Phospho-D-glycerate <=> Phosphoenolpyruvate. Reaction R00658 (eno), as in step 5 of module M00002.
(6) Phosphoenolpyruvate => Oxaloacetate. Orthophosphate + Oxaloacetate <=> H2O + Phosphoenolpyruvate + CO2 (R00345, EC 4.1.1.31). Catalysed by phosphoenolpyruvate carboxylase: ppc (NTHI723_00419).
(7) Oxaloacetate <=> (S)-Malate. Reaction R00342 (mdh), as in step 7 of module M00011.
(8) (S)-Malate => L-Malyl-CoA. Reaction R01256. No gene is listed for this step.
(9) L-Malyl-CoA <=> Glyoxylate. Reaction R00473. No gene is listed for this step.
(10) Glyoxylate => Glycine. Reaction R00588. No gene is listed for this step.

[Semi-phosphorylative Entner-Doudoroff pathway, gluconate => glycerate-3P (module M00308, partly present)]
(1) D-Gluconic acid => 2-Dehydro-3-deoxy-D-gluconate. Reaction R01538. No gene is listed for this step.
(2) 2-Dehydro-3-deoxy-D-gluconate => 2-Dehydro-3-deoxy-6-phospho-D-gluconate. ATP + 2-Dehydro-3-deoxy-D-gluconate <=> ADP + 2-Dehydro-3-deoxy-6-phospho-D-gluconate (R01541, EC 2.7.1.45). Catalysed by 2-dehydro-3-deoxygluconokinase: ydjH (NTHI723_01666).
(3) 2-Dehydro-3-deoxy-6-phospho-D-gluconate <=> D-Glyceraldehyde 3-phosphate + Pyruvate (R05605, EC 4.1.2.14). Catalysed by 2-dehydro-3-deoxyphosphogluconate aldolase / (4S)-4-hydroxy-2-oxoglutarate aldolase: eda (NTHI723_01669).
(4) D-Glyceraldehyde 3-phosphate <=> 3-Phospho-D-glyceroyl phosphate. Reaction R01061 (gapA), as in step 2 of module M00002.
(5) 3-Phospho-D-glyceroyl phosphate <=> 3-Phospho-D-glycerate. Reaction R01512 (pgk), as in step 3 of module M00002.

[Further reactions]
Acetyl-CoA => Malonyl-CoA. ATP + Acetyl-CoA + HCO3- <=> ADP + Orthophosphate + Malonyl-CoA (R00742, EC 6.4.1.2). Catalysed by acetyl-CoA carboxylase, biotin carboxylase subunit: accC (NTHI723_00641); acetyl-CoA carboxylase carboxyl transferase subunit alpha: accA (NTHI723_01281); acetyl-CoA carboxylase carboxyl transferase subunit beta: accD (NTHI723_00304); acetyl-CoA carboxylase biotin carboxyl carrier protein: accB (NTHI723_00642).
Acetoacetyl-CoA <=> Acetyl-CoA. 2 Acetyl-CoA <=> CoA + Acetoacetyl-CoA (R00238, EC 2.3.1.9). Catalysed by acetyl-CoA C-acetyltransferase: thlA (NTHI723_00839).
D-Fructose 6-phosphate => D-Fructose 1,6-bisphosphate. ATP + D-Fructose 6-phosphate <=> ADP + D-Fructose 1,6-bisphosphate (R00756, EC 2.7.1.11). Catalysed by 6-phosphofructokinase 1: pfkA (NTHI723_00632).
Hydrogen peroxide => Oxygen. 2 Hydrogen peroxide <=> Oxygen + 2 H2O (R00009, EC 1.11.1.6). Catalysed by catalase: katA (NTHI723_00685).
Glycine => Ammonia. Glycine + Tetrahydrofolate + NAD+ <=> 5,10-Methylenetetrahydrofolate + Ammonia + CO2 + NADH + H+ (R01221, EC 1.4.1.27). Catalysed by dihydrolipoyl dehydrogenase: lpdA.
10-Formyltetrahydrofolate => 5,10-Methenyltetrahydrofolate. 5,10-Methenyltetrahydrofolate + H2O <=> 10-Formyltetrahydrofolate + H+ (R01655, EC 3.5.4.9). Catalysed by methylenetetrahydrofolate dehydrogenase (NADP+) / methenyltetrahydrofolate cyclohydrolase: folD (NTHI723_00961).
5,10-Methenyltetrahydrofolate => 5,10-Methylenetetrahydrofolate. 5,10-Methylenetetrahydrofolate + NADP+ <=> 5,10-Methenyltetrahydrofolate + NADPH (R01220, EC 1.5.1.5). Catalysed by methylenetetrahydrofolate dehydrogenase (NADP+) / methenyltetrahydrofolate cyclohydrolase: folD.
5,10-Methylenetetrahydrofolate => 5-Methyltetrahydrofolate. 5-Methyltetrahydrofolate + NAD+ <=> 5,10-Methylenetetrahydrofolate + NADH + H+ (R07168, EC 1.5.1.54). Catalysed by methylenetetrahydrofolate reductase (NADH): metF (NTHI723_00112).
Oxaloacetate => Phosphoenolpyruvate. ATP + Oxaloacetate <=> ADP + Phosphoenolpyruvate + CO2 (R00341, EC 4.1.1.49). Catalysed by phosphoenolpyruvate carboxykinase (ATP): pckA (NTHI723_00799).
(S)-Malate <=> Pyruvate + CO2. (S)-Malate + NADP+ <=> Pyruvate + CO2 + NADPH + H+ (R00216, EC 1.1.1.40). Catalysed by malate dehydrogenase (oxaloacetate-decarboxylating)(NADP+): maeB (NTHI723_00318).
Dihydrolipoylprotein => Lipoylprotein. Dihydrolipoylprotein + NAD+ <=> Lipoylprotein + NADH + H+ (R03815, EC 1.8.1.4). Catalysed by dihydrolipoyl dehydrogenase: lpdA.
D-Ribose 5-phosphate <=> 5-Phospho-alpha-D-ribose 1-diphosphate. ATP + D-Ribose 5-phosphate <=> AMP + 5-Phospho-alpha-D-ribose 1-diphosphate (R01049, EC 2.7.6.1). Catalysed by ribose-phosphate pyrophosphokinase: prs (NTHI723_00388).
Pyruvate => Acetyl-CoA. Pyruvate + CoA + NAD+ <=> Acetyl-CoA + CO2 + NADH + H+ (R00209, EC 1.2.1.104). Catalysed by pyruvate dehydrogenase E1 component: aceE (NTHI723_00329); dihydrolipoyl dehydrogenase: lpdA; pyruvate dehydrogenase E2 component (dihydrolipoyllysine-residue acetyltransferase): aceF (NTHI723_00330).
2-Oxoglutarate => Succinyl-CoA. 2-Oxoglutarate + CoA + NAD+ <=> Succinyl-CoA + CO2 + NADH + H+ (R08549, EC 1.2.1.105). Catalysed by 2-oxoglutarate dehydrogenase E1 component: sucA; dihydrolipoyl dehydrogenase: lpdA; 2-oxoglutarate dehydrogenase E2 component (dihydrolipoamide succinyltransferase): sucB.
alpha-D-Glucose 6-phosphate <=> beta-D-Fructose 6-phosphate (R02740, EC 5.3.1.9). Catalysed by glucose-6-phosphate isomerase: pgi.
L-Serine => Ammonia + Pyruvate. L-Serine <=> Pyruvate + Ammonia (R00220, EC 4.3.1.17, 4.3.1.19). Catalysed by L-serine dehydratase: sdaA (NTHI723_01406); threonine dehydratase: ilvA (NTHI723_00923).
Ammonia => Carbamoyl phosphate. ATP + Ammonia + HCO3- <=> ADP + Carbamoyl phosphate + H2O (R00150, EC 2.7.2.2). Catalysed by carbamate kinase: arcC1 (NTHI723_01088).
Formate => CO2. Formate + NAD+ <=> H+ + CO2 + NADH (R00519, EC 1.17.1.9). Catalysed by formate dehydrogenase major subunit: fdnG_1 (NTHI723_01711), fdnG_2 (NTHI723_01712); formate dehydrogenase iron-sulfur subunit: fdoH_2 (NTHI723_01710); formate dehydrogenase subunit gamma: fdnI (NTHI723_01709).
Formaldehyde => Formate. S-Formylglutathione + H2O <=> Formate + Glutathione (R00527, EC 3.1.2.12). Catalysed by S-formylglutathione hydrolase: NTHI723_01521.
Formaldehyde => Formate. S-(Hydroxymethyl)glutathione + NAD+ <=> S-Formylglutathione + NADH + H+ (R06983, EC 1.1.1.284). Catalysed by S-(hydroxymethyl)glutathione dehydrogenase / alcohol dehydrogenase: frmA (NTHI723_01520).

[Modules complete in this genome]
Serine biosynthesis, glycerate-3P => serine (M00020)
Cysteine biosynthesis, serine => cysteine (M00021)
Citrate cycle, second carbon oxidation, 2-oxoglutarate => oxaloacetate (M00011)
Glycolysis, core module involving three-carbon compounds (M00002)
Pentose phosphate pathway (Pentose phosphate cycle) (M00004)
PRPP biosynthesis, ribose-5P => PRPP (M00005)
Pentose phosphate pathway, oxidative phase, glucose-6P => ribulose-5P (M00006)
Pentose phosphate pathway, non-oxidative phase, fructose-6P => ribose-5P (M00007)
Phosphate acetyltransferase-acetate kinase pathway, acetyl-CoA => acetate (M00579)
CAM (Crassulacean acid metabolism), dark (M00168)
Pyruvate oxidation, pyruvate => acetyl-CoA (M00307)
